Pathway: Biosynthesis of secondary metabolites - Paracoccus liaowanqingii (part 1 of 3)
KEGG pathway plia01110
Organism: Paracoccus liaowanqingii (Prokaryotes > Bacteria > Alphaproteobacteria > Paracoccus)
Genes are placed on KEGG's reference pathway by orthology. The organism may not use every step.
Only part of this genome's gene assignments is listed here.
Class: Pathway map

## Valine/isoleucine biosynthesis, pyruvate => valine / 2-oxobutanoate => isoleucine (module M00019, complete in this genome)
1) Pyruvate <=> (S)-2-Acetolactate. (S)-2-Acetolactate + CO2 <=> 2 Pyruvate (R00226, EC 2.2.1.6). Catalysed by acetolactate synthase I/II/III large subunit: E4191_01695, E4191_12245; acetolactate synthase I/III small subunit: ilvN (E4191_12250).
2) (S)-2-Acetolactate <=> 3-Hydroxy-3-methyl-2-oxobutanoic acid (R05071, EC 1.1.1.86). Catalysed by ketol-acid reductoisomerase: ilvC (E4191_13820).
3) 3-Hydroxy-3-methyl-2-oxobutanoic acid <=> (R)-2,3-Dihydroxy-3-methylbutanoate. (R)-2,3-Dihydroxy-3-methylbutanoate + NADP+ <=> 3-Hydroxy-3-methyl-2-oxobutanoic acid + NADPH + H+ (R04440, EC 1.1.1.86). Catalysed by ketol-acid reductoisomerase: ilvC.
- Alternative to steps 2-3: (S)-2-Acetolactate => (R)-2,3-Dihydroxy-3-methylbutanoate. (R)-2,3-Dihydroxy-3-methylbutanoate + NADP+ <=> (S)-2-Acetolactate + NADPH + H+ (R04439, EC 1.1.1.86). Catalysed by ketol-acid reductoisomerase: ilvC.
4) (R)-2,3-Dihydroxy-3-methylbutanoate <=> 3-Methyl-2-oxobutanoic acid. (R)-2,3-Dihydroxy-3-methylbutanoate <=> 3-Methyl-2-oxobutanoic acid + H2O (R04441, EC 4.2.1.9). Catalysed by dihydroxy-acid dehydratase: ilvD (E4191_13835).
5) 3-Methyl-2-oxobutanoic acid <=> L-Valine. L-Valine + 2-Oxoglutarate <=> 3-Methyl-2-oxobutanoic acid + L-Glutamate (R01214, EC 2.6.1.42). Catalysed by branched-chain amino acid aminotransferase: E4191_06350, E4191_14275, E4191_15355.
6) New starting compound: 2-Oxobutanoate <=> (S)-2-Aceto-2-hydroxybutanoate. Pyruvate + 2-Oxobutanoate <=> (S)-2-Aceto-2-hydroxybutanoate + CO2 (R08648, EC 2.2.1.6). Catalysed by acetolactate synthase I/II/III large subunit: E4191_01695, E4191_12245; acetolactate synthase I/III small subunit: ilvN.
7) (S)-2-Aceto-2-hydroxybutanoate <=> (R)-3-Hydroxy-3-methyl-2-oxopentanoate (R05069, EC 1.1.1.86). Catalysed by ketol-acid reductoisomerase: ilvC.
8) (R)-3-Hydroxy-3-methyl-2-oxopentanoate <=> (R)-2,3-Dihydroxy-3-methylpentanoate. (R)-2,3-Dihydroxy-3-methylpentanoate + NADP+ <=> (R)-3-Hydroxy-3-methyl-2-oxopentanoate + NADPH + H+ (R05068, EC 1.1.1.86). Catalysed by ketol-acid reductoisomerase: ilvC.
9) (R)-2,3-Dihydroxy-3-methylpentanoate <=> (S)-3-Methyl-2-oxopentanoic acid. (R)-2,3-Dihydroxy-3-methylpentanoate <=> (S)-3-Methyl-2-oxopentanoic acid + H2O (R05070, EC 4.2.1.9). Catalysed by dihydroxy-acid dehydratase: ilvD.
10) (S)-3-Methyl-2-oxopentanoic acid <=> L-Isoleucine. L-Isoleucine + 2-Oxoglutarate <=> (S)-3-Methyl-2-oxopentanoic acid + L-Glutamate (R02199, EC 2.6.1.42). Catalysed by branched-chain amino acid aminotransferase: E4191_06350, E4191_14275, E4191_15355.

## C5 isoprenoid biosynthesis, non-mevalonate pathway (module M00096, complete in this genome)
1) D-Glyceraldehyde 3-phosphate + Pyruvate <=> 1-Deoxy-D-xylulose 5-phosphate. Pyruvate + D-Glyceraldehyde 3-phosphate <=> 1-Deoxy-D-xylulose 5-phosphate + CO2 (R05636, EC 2.2.1.7). Catalysed by 1-deoxy-D-xylulose-5-phosphate synthase: E4191_01090.
2) 1-Deoxy-D-xylulose 5-phosphate <=> 2-C-Methyl-D-erythritol 4-phosphate. 2-C-Methyl-D-erythritol 4-phosphate + NADP+ <=> 1-Deoxy-D-xylulose 5-phosphate + NADPH + H+ (R05688, EC 1.1.1.267). Catalysed by 1-deoxy-D-xylulose-5-phosphate reductoisomerase: E4191_08350.
3) 2-C-Methyl-D-erythritol 4-phosphate <=> 4-(Cytidine 5'-diphospho)-2-C-methyl-D-erythritol. 2-C-Methyl-D-erythritol 4-phosphate + CTP <=> 4-(Cytidine 5'-diphospho)-2-C-methyl-D-erythritol + Diphosphate (R05633, EC 2.7.7.60). Catalysed by 2-C-methyl-D-erythritol 4-phosphate cytidylyltransferase / 2-C-methyl-D-erythritol 2,4-cyclodiphosphate synthase: E4191_05410.
4) 4-(Cytidine 5'-diphospho)-2-C-methyl-D-erythritol <=> 2-Phospho-4-(cytidine 5'-diphospho)-2-C-methyl-D-erythritol. 4-(Cytidine 5'-diphospho)-2-C-methyl-D-erythritol + ATP <=> 2-Phospho-4-(cytidine 5'-diphospho)-2-C-methyl-D-erythritol + ADP (R05634, EC 2.7.1.148). Catalysed by 4-diphosphocytidyl-2-C-methyl-D-erythritol kinase: E4191_01905.
5) 2-Phospho-4-(cytidine 5'-diphospho)-2-C-methyl-D-erythritol <=> 2-C-Methyl-D-erythritol 2,4-cyclodiphosphate. 2-Phospho-4-(cytidine 5'-diphospho)-2-C-methyl-D-erythritol <=> 2-C-Methyl-D-erythritol 2,4-cyclodiphosphate + CMP (R05637, EC 4.6.1.12). Catalysed by 2-C-methyl-D-erythritol 4-phosphate cytidylyltransferase / 2-C-methyl-D-erythritol 2,4-cyclodiphosphate synthase: E4191_05410.
6) 2-C-Methyl-D-erythritol 2,4-cyclodiphosphate <=> 1-Hydroxy-2-methyl-2-butenyl 4-diphosphate. 2-C-Methyl-D-erythritol 2,4-cyclodiphosphate + 2 Reduced ferredoxin <=> 1-Hydroxy-2-methyl-2-butenyl 4-diphosphate + H2O + 2 Oxidized ferredoxin (R08689, EC 1.17.7.1). Catalysed by (E)-4-hydroxy-3-methylbut-2-enyl-diphosphate synthase: ispG (E4191_06815). Alternatively: 1-Hydroxy-2-methyl-2-butenyl 4-diphosphate + H2O + Oxidized flavodoxin <=> 2-C-Methyl-D-erythritol 2,4-cyclodiphosphate + Reduced flavodoxin (R10859, EC 1.17.7.3). Catalysed by (E)-4-hydroxy-3-methylbut-2-enyl-diphosphate synthase: ispG.
7) 1-Hydroxy-2-methyl-2-butenyl 4-diphosphate <=> Isopentenyl diphosphate. 1-Hydroxy-2-methyl-2-butenyl 4-diphosphate + 2 Reduced ferredoxin + 2 H+ <=> Isopentenyl diphosphate + 2 Oxidized ferredoxin + H2O (R05884, EC 1.17.7.4). Catalysed by 4-hydroxy-3-methylbut-2-en-1-yl diphosphate reductase: ispH (E4191_02740).
8) Isopentenyl diphosphate <=> Dimethylallyl diphosphate (R01123, EC 5.3.3.2). Catalysed by isopentenyl-diphosphate Delta-isomerase: E4191_05665.

## Shikimate pathway, phosphoenolpyruvate + erythrose-4P => chorismate (module M00022, complete in this genome)
1) Phosphoenolpyruvate + D-Erythrose 4-phosphate <=> 2-Dehydro-3-deoxy-D-arabino-heptonate 7-phosphate. Phosphoenolpyruvate + D-Erythrose 4-phosphate + H2O <=> 2-Dehydro-3-deoxy-D-arabino-heptonate 7-phosphate + Orthophosphate (R01826, EC 2.5.1.54). Catalysed by 3-deoxy-7-phosphoheptulonate synthase: E4191_08590.
2) 2-Dehydro-3-deoxy-D-arabino-heptonate 7-phosphate <=> 3-Dehydroquinate. 2-Dehydro-3-deoxy-D-arabino-heptonate 7-phosphate <=> 3-Dehydroquinate + Orthophosphate (R03083, EC 4.2.3.4). Catalysed by 3-dehydroquinate synthase: E4191_08550.
3) 3-Dehydroquinate <=> 3-Dehydroshikimate. 3-Dehydroquinate <=> 3-Dehydroshikimate + H2O (R03084, EC 4.2.1.10). Catalysed by 3-dehydroquinate dehydratase II: aroQ (E4191_00955), E4191_19150.
4) 3-Dehydroshikimate <=> Shikimate. Shikimate + NADP+ <=> 3-Dehydroshikimate + NADPH + H+ (R02413, EC 1.1.1.25). Catalysed by shikimate dehydrogenase: E4191_14960.
5) Shikimate <=> Shikimate 3-phosphate. ATP + Shikimate <=> ADP + Shikimate 3-phosphate (R02412, EC 2.7.1.71). Catalysed by shikimate kinase: E4191_08555.
6) Shikimate 3-phosphate <=> 5-O-(1-Carboxyvinyl)-3-phosphoshikimate. Phosphoenolpyruvate + Shikimate 3-phosphate <=> Orthophosphate + 5-O-(1-Carboxyvinyl)-3-phosphoshikimate (R03460, EC 2.5.1.19). Catalysed by 3-phosphoshikimate 1-carboxyvinyltransferase: aroA (E4191_06840).
7) 5-O-(1-Carboxyvinyl)-3-phosphoshikimate <=> Chorismate. 5-O-(1-Carboxyvinyl)-3-phosphoshikimate <=> Chorismate + Orthophosphate (R01714, EC 4.2.3.5). Catalysed by chorismate synthase: aroC (E4191_14685).

## Tryptophan biosynthesis, chorismate => tryptophan (module M00023, complete in this genome)
1) Chorismate <=> Anthranilate. Chorismate + Ammonia <=> Anthranilate + Pyruvate + H2O (R00985, EC 4.1.3.27). Catalysed by anthranilate synthase component I: E4191_06945; anthranilate synthase component II: E4191_06925. Alternatively: Chorismate + L-Glutamine <=> Anthranilate + Pyruvate + L-Glutamate (R00986, EC 4.1.3.27). Catalysed by anthranilate synthase component I: E4191_06945; anthranilate synthase component II: E4191_06925.
2) Anthranilate <=> N-(5-Phospho-D-ribosyl)anthranilate. N-(5-Phospho-D-ribosyl)anthranilate + Diphosphate <=> Anthranilate + 5-Phospho-alpha-D-ribose 1-diphosphate (R01073, EC 2.4.2.18). Catalysed by anthranilate phosphoribosyltransferase: trpD (E4191_06920).
3) N-(5-Phospho-D-ribosyl)anthranilate <=> 1-(2-Carboxyphenylamino)-1-deoxy-D-ribulose 5-phosphate (R03509, EC 5.3.1.24). Catalysed by phosphoribosylanthranilate isomerase: E4191_06495.
4) 1-(2-Carboxyphenylamino)-1-deoxy-D-ribulose 5-phosphate <=> Indoleglycerol phosphate. 1-(2-Carboxyphenylamino)-1-deoxy-D-ribulose 5-phosphate <=> Indoleglycerol phosphate + CO2 + H2O (R03508, EC 4.1.1.48). Catalysed by indole-3-glycerol phosphate synthase: trpC (E4191_06910).
5) Indoleglycerol phosphate <=> L-Tryptophan. L-Serine + Indoleglycerol phosphate <=> L-Tryptophan + D-Glyceraldehyde 3-phosphate + H2O (R02722, EC 4.2.1.20). Catalysed by tryptophan synthase alpha chain: E4191_06690; tryptophan synthase beta chain: trpB (E4191_04730).

## Lycopene biosynthesis, geranylgeranyl-PP => lycopene (module M00097, complete in this genome)
1) Geranylgeranyl diphosphate <=> Prephytoene diphosphate. 2 Geranylgeranyl diphosphate <=> Diphosphate + Prephytoene diphosphate (R02065, EC 2.5.1.32). Catalysed by 15-cis-phytoene synthase: E4191_05640, E4191_09190.
2) Prephytoene diphosphate <=> 15-cis-Phytoene. Prephytoene diphosphate <=> Diphosphate + 15-cis-Phytoene (R04218, EC 2.5.1.32). Catalysed by 15-cis-phytoene synthase: E4191_05640, E4191_09190.
3) 15-cis-Phytoene <=> 15,9'-dicis-Phytofluene. Reaction R09653.
4) 15,9'-dicis-Phytofluene <=> 9,15,9'-tricis-zeta-Carotene. Reaction R09654.
5) 9,15,9'-tricis-zeta-Carotene <=> 9,9'-dicis-zeta-Carotene. Reaction R09655.
6) 9,9'-dicis-zeta-Carotene <=> 7,9,9'-tricis-Neurosporene. Reaction R09656.
7) 7,9,9'-tricis-Neurosporene <=> 7,9,7',9'-tetracis-Lycopene. Reaction R09658.
8) 7,9,7',9'-tetracis-Lycopene <=> Lycopene. Reaction R07512.
9) From the product of step 2: 15-cis-Phytoene <=> all-trans-Phytofluene. 15-cis-Phytoene + Acceptor <=> all-trans-Phytofluene + Reduced acceptor (R09692, EC 1.3.99.28, 1.3.99.29, 1.3.99.31). Catalysed by phytoene desaturase: E4191_05645.
10) all-trans-Phytofluene <=> all-trans-zeta-Carotene. all-trans-Phytofluene + Acceptor <=> all-trans-zeta-Carotene + Reduced acceptor (R04787, EC 1.3.99.28, 1.3.99.29, 1.3.99.31). Catalysed by phytoene desaturase: E4191_05645.
11) all-trans-zeta-Carotene <=> all-trans-Neurosporene. all-trans-zeta-Carotene + Reduced acceptor + Oxygen <=> all-trans-Neurosporene + 2 H2O + Acceptor (R04798, EC 1.3.99.26, 1.3.99.28, 1.3.99.31). Catalysed by phytoene desaturase: E4191_05645.
12) all-trans-Neurosporene <=> Lycopene. all-trans-Neurosporene + Reduced acceptor + Oxygen <=> Lycopene + Acceptor + 2 H2O (R04800, EC 1.3.99.26, 1.3.99.31). Catalysed by phytoene desaturase: E4191_05645.

## Trehalose biosynthesis, D-glucose-1P => trehalose (module M00565, complete in this genome)
1) D-Glucose 1-phosphate <=> ADP-glucose. ATP + D-Glucose 1-phosphate <=> Diphosphate + ADP-glucose (R00948, EC 2.7.7.27). Catalysed by glucose-1-phosphate adenylyltransferase: glgC (E4191_01010), E4191_21715.
2) ADP-glucose <=> Amylose. ADP-glucose + Amylose <=> ADP + Amylose (R02421, EC 2.4.1.21). Catalysed by starch synthase: glgA (E4191_01015).
3) Amylose <=> Starch (R02110, EC 2.4.1.18). Catalysed by 1,4-alpha-glucan branching enzyme: glgB (E4191_01005), glgB (E4191_17700).
4) Starch <=> Maltodextrin. Starch + n H2O <=> (n+1) Maltodextrin (R11261, EC 3.2.1.68). Catalysed by isoamylase: glgX (E4191_01020), glgX (E4191_21720).
5) Maltodextrin <=> 1-alpha-D-[(1->4)-alpha-D-Glucosyl](n-1)-alpha-D-glucopyranoside (R01824, EC 5.4.99.15). Catalysed by (1->4)-alpha-D-glucan 1-alpha-D-glucosylmutase: treY (E4191_21710).
6) 1-alpha-D-[(1->4)-alpha-D-Glucosyl](n-1)-alpha-D-glucopyranoside <=> alpha,alpha-Trehalose. 1-alpha-D-[(1->4)-alpha-D-Glucosyl](n-1)-alpha-D-glucopyranoside + H2O <=> alpha,alpha-Trehalose + Maltodextrin (R11256, EC 3.2.1.141). Catalysed by maltooligosyltrehalose trehalohydrolase: treZ (E4191_21705).

## Leucine biosynthesis, 2-oxoisovalerate => 2-oxoisocaproate (module M00432, complete in this genome)
1) 3-Methyl-2-oxobutanoic acid + Acetyl-CoA <=> alpha-Isopropylmalate. alpha-Isopropylmalate + CoA <=> Acetyl-CoA + 3-Methyl-2-oxobutanoic acid + H2O (R01213, EC 2.3.3.13). Catalysed by 2-isopropylmalate synthase: E4191_13335.
2) alpha-Isopropylmalate <=> (2R,3S)-3-Isopropylmalate. alpha-Isopropylmalate <=> 2-Isopropylmaleate + H2O (R03968, EC 4.2.1.33). Catalysed by 3-isopropylmalate/(R)-2-methylmalate dehydratase large subunit: leuC (E4191_01195); 3-isopropylmalate/(R)-2-methylmalate dehydratase small subunit: leuD (E4191_01185). Then: (2R,3S)-3-Isopropylmalate <=> 2-Isopropylmaleate + H2O (R04001, EC 4.2.1.33). Catalysed by 3-isopropylmalate/(R)-2-methylmalate dehydratase large subunit: leuC; 3-isopropylmalate/(R)-2-methylmalate dehydratase small subunit: leuD.
3) (2R,3S)-3-Isopropylmalate => 4-Methyl-2-oxopentanoate. (2R,3S)-3-Isopropylmalate + NAD+ <=> (2S)-2-Isopropyl-3-oxosuccinate + NADH + H+ (R04426, EC 1.1.1.85). Catalysed by 3-isopropylmalate dehydrogenase: leuB (E4191_15275), E4191_23150. Then: 4-Methyl-2-oxopentanoate + CO2 <=> (2S)-2-Isopropyl-3-oxosuccinate (R01652). Non-enzymatic.

## Astaxanthin biosynthesis, beta-carotene => astaxanthin (module M01044, complete in this genome)
1) beta-Carotene <=> Echinenone. beta-Carotene + 2 Reduced acceptor + 2 Oxygen <=> Echinenone + 2 Acceptor + 3 H2O (R05345, EC 1.14.99.63). Catalysed by beta-carotene/zeaxanthin 4-ketolase: E4191_05660.
2) Echinenone <=> Canthaxanthin. Echinenone + 2 Reduced acceptor + 2 Oxygen <=> Canthaxanthin + 2 Acceptor + 3 H2O (R07563, EC 1.14.99.63). Catalysed by beta-carotene/zeaxanthin 4-ketolase: E4191_05660.
3) Canthaxanthin <=> Phoenicoxanthin. Canthaxanthin + 2 Reduced ferredoxin + H+ + Oxygen <=> Phoenicoxanthin + 2 Oxidized ferredoxin + H2O (R07568, EC 1.14.15.24). Catalysed by beta-carotene 3-hydroxylase: E4191_05655.
4) Phoenicoxanthin <=> Astaxanthin. Phoenicoxanthin + 2 Reduced ferredoxin + H+ + Oxygen <=> Astaxanthin + 2 Oxidized ferredoxin + H2O (R07572, EC 1.14.15.24). Catalysed by beta-carotene 3-hydroxylase: E4191_05655.

## Zeaxanthin biosynthesis, lycopene => beta-carotene => zeaxanthin (module M01045, complete in this genome)
1) Lycopene <=> gamma-Carotene (R05341, EC 5.5.1.19). Catalysed by lycopene beta-cyclase: crtY (E4191_05650).
2) gamma-Carotene <=> beta-Carotene (R03824, EC 5.5.1.19). Catalysed by lycopene beta-cyclase: crtY.
3) beta-Carotene <=> beta-Cryptoxanthin. beta-Carotene + 2 Reduced ferredoxin + H+ + Oxygen <=> beta-Cryptoxanthin + 2 Oxidized ferredoxin + H2O (R07558, EC 1.14.15.24). Catalysed by beta-carotene 3-hydroxylase: E4191_05655.
4) beta-Cryptoxanthin <=> Zeaxanthin. beta-Cryptoxanthin + 2 Reduced ferredoxin + H+ + Oxygen <=> Zeaxanthin + 2 Oxidized ferredoxin + H2O (R07559, EC 1.14.15.24). Catalysed by beta-carotene 3-hydroxylase: E4191_05655.

## Cysteine biosynthesis, serine => cysteine (module M00021, complete in this genome)
1) L-Serine <=> O-Acetyl-L-serine. L-Serine + Acetyl-CoA <=> O-Acetyl-L-serine + CoA (R00586, EC 2.3.1.30). Catalysed by serine O-acetyltransferase: cysE (E4191_06590), E4191_12855.
2) O-Acetyl-L-serine + Hydrogen sulfide <=> L-Cysteine. O-Acetyl-L-serine + Hydrogen sulfide <=> L-Cysteine + Acetate (R00897, EC 2.5.1.47). Catalysed by cysteine synthase: E4191_08050.

## C10-C20 isoprenoid biosynthesis, bacteria (module M00364, complete in this genome)
1) Dimethylallyl diphosphate + Isopentenyl diphosphate <=> Geranyl diphosphate. Dimethylallyl diphosphate + Isopentenyl diphosphate <=> Diphosphate + Geranyl diphosphate (R01658, EC 2.5.1.1). Catalysed by farnesyl diphosphate synthase: E4191_01085.
2) Geranyl diphosphate + Isopentenyl diphosphate <=> trans,trans-Farnesyl diphosphate. Geranyl diphosphate + Isopentenyl diphosphate <=> Diphosphate + trans,trans-Farnesyl diphosphate (R02003, EC 2.5.1.10). Catalysed by farnesyl diphosphate synthase: E4191_01085.
3) trans,trans-Farnesyl diphosphate + Isopentenyl diphosphate <=> Geranylgeranyl diphosphate. Reaction R02061.

## Photorespiration (module M00532, partly present)
1) D-Ribulose 1,5-bisphosphate <=> 2-Phosphoglycolate + 3-Phospho-D-glycerate. D-Ribulose 1,5-bisphosphate + Oxygen <=> 3-Phospho-D-glycerate + 2-Phosphoglycolate (R03140, EC 4.1.1.39). Catalysed by ribulose-bisphosphate carboxylase large chain: E4191_00795; ribulose-bisphosphate carboxylase small chain: E4191_00790.
2) 2-Phosphoglycolate <=> Glycolate. 2-Phosphoglycolate + H2O <=> Glycolate + Orthophosphate (R01334, EC 3.1.3.18). Catalysed by phosphoglycolate phosphatase: gph (E4191_07350), E4191_11920, E4191_12945.
3) Glycolate + Oxygen <=> Glyoxylate + Hydrogen peroxide (R00475, EC 1.1.3.15). Catalysed by glycolate dehydrogenase FAD-linked subunit: E4191_09280; glycolate dehydrogenase FAD-binding subunit: E4191_09275; glycolate dehydrogenase iron-sulfur subunit: glcF (E4191_09270).
4) Hydrogen peroxide <=> Oxygen. 2 Hydrogen peroxide <=> Oxygen + 2 H2O (R00009, EC 1.11.1.6). Catalysed by catalase: E4191_07400, E4191_13270, E4191_21300.
5) From the product of step 3: Glyoxylate + L-Glutamate <=> 2-Oxoglutarate + Glycine. Glycine + 2-Oxoglutarate <=> Glyoxylate + L-Glutamate (R00372, EC 2.6.1.44). Catalysed by alanine-glyoxylate transaminase / serine-glyoxylate transaminase / serine-pyruvate transaminase: E4191_02350.
- Alternative to step 5: Glyoxylate => Glycine. L-Alanine + Glyoxylate <=> Pyruvate + Glycine (R00369, EC 2.6.1.44). Catalysed by alanine-glyoxylate transaminase / serine-glyoxylate transaminase / serine-pyruvate transaminase: E4191_02350.
6) Glycine <=> L-Serine. 5,10-Methylenetetrahydrofolate + Glycine + H2O <=> Tetrahydrofolate + L-Serine (R00945, EC 2.1.2.1). Catalysed by glycine hydroxymethyltransferase: E4191_07155.
7) L-Serine + Glyoxylate <=> Hydroxypyruvate + Glycine (R00588, EC 2.6.1.45). Catalysed by alanine-glyoxylate transaminase / serine-glyoxylate transaminase / serine-pyruvate transaminase: E4191_02350.
8) Hydroxypyruvate <=> D-Glycerate. D-Glycerate + NAD+ <=> Hydroxypyruvate + NADH + H+ (R01388, EC 1.1.1.26, 1.1.1.81). Catalysed by glyoxylate reductase: E4191_12080; glyoxylate/hydroxypyruvate reductase: E4191_13305, E4191_16960. Alternatively: D-Glycerate + NADP+ <=> Hydroxypyruvate + NADPH + H+ (R01392, EC 1.1.1.79, 1.1.1.81). Catalysed by glyoxylate/hydroxypyruvate reductase: E4191_13305, E4191_16960.
9) D-Glycerate <=> 3-Phospho-D-glycerate. Reaction R01514.
10) From the product of step 7: Glycine <=> Ammonia. Glycine + Tetrahydrofolate + NAD+ <=> 5,10-Methylenetetrahydrofolate + Ammonia + CO2 + NADH + H+ (R01221, EC 1.4.1.27). Catalysed by glycine cleavage system P protein (glycine dehydrogenase): gcvP (E4191_00750); dihydrolipoyl dehydrogenase: lpdA (E4191_08525), lpdA (E4191_11895), E4191_21750; glycine cleavage system T protein (aminomethyltransferase): gcvT (E4191_00760); glycine cleavage system H protein: gcvH (E4191_00755).

## Histidine biosynthesis, PRPP => histidine (module M00026, partly present)
1) 5-Phospho-alpha-D-ribose 1-diphosphate <=> 1-(5-Phospho-D-ribosyl)-ATP. 1-(5-Phospho-D-ribosyl)-ATP + Diphosphate <=> ATP + 5-Phospho-alpha-D-ribose 1-diphosphate (R01071, EC 2.4.2.17). Catalysed by ATP phosphoribosyltransferase: E4191_06780.
2) 1-(5-Phospho-D-ribosyl)-ATP <=> Phosphoribosyl-AMP. 1-(5-Phospho-D-ribosyl)-ATP + H2O <=> Phosphoribosyl-AMP + Diphosphate (R04035, EC 3.6.1.31). Catalysed by phosphoribosyl-ATP pyrophosphohydrolase: E4191_04790.
3) Phosphoribosyl-AMP <=> 5-(5-Phospho-D-ribosylaminoformimino)-1-(5-phosphoribosyl)-imidazole-4-carboxamide. Phosphoribosyl-AMP + H2O <=> 5-(5-Phospho-D-ribosylaminoformimino)-1-(5-phosphoribosyl)-imidazole-4-carboxamide (R04037, EC 3.5.4.19). Catalysed by phosphoribosyl-AMP cyclohydrolase: hisI (E4191_10330).
4) 5-(5-Phospho-D-ribosylaminoformimino)-1-(5-phosphoribosyl)-imidazole-4-carboxamide <=> N-(5'-Phospho-D-1'-ribulosylformimino)-5-amino-1-(5''-phospho-D-ribosyl)-4-imidazolecarboxamide (R04640, EC 5.3.1.16). Catalysed by phosphoribosylformimino-5-aminoimidazole carboxamide ribotide isomerase: hisA (E4191_04800).
5) N-(5'-Phospho-D-1'-ribulosylformimino)-5-amino-1-(5''-phospho-D-ribosyl)-4-imidazolecarboxamide <=> D-erythro-1-(Imidazol-4-yl)glycerol 3-phosphate. N-(5'-Phospho-D-1'-ribulosylformimino)-5-amino-1-(5''-phospho-D-ribosyl)-4-imidazolecarboxamide + L-Glutamine <=> D-erythro-1-(Imidazol-4-yl)glycerol 3-phosphate + 1-(5'-Phosphoribosyl)-5-amino-4-imidazolecarboxamide + L-Glutamate (R04558, EC 4.3.2.10). Catalysed by imidazole glycerol-phosphate synthase subunit HisF: hisF (E4191_04795); imidazole glycerol-phosphate synthase subunit HisH: hisH (E4191_09340).
6) D-erythro-1-(Imidazol-4-yl)glycerol 3-phosphate <=> 3-(Imidazol-4-yl)-2-oxopropyl phosphate. D-erythro-1-(Imidazol-4-yl)glycerol 3-phosphate <=> 3-(Imidazol-4-yl)-2-oxopropyl phosphate + H2O (R03457, EC 4.2.1.19). Catalysed by imidazoleglycerol-phosphate dehydratase: hisB (E4191_09335).
7) 3-(Imidazol-4-yl)-2-oxopropyl phosphate <=> L-Histidinol phosphate. L-Histidinol phosphate + 2-Oxoglutarate <=> 3-(Imidazol-4-yl)-2-oxopropyl phosphate + L-Glutamate (R03243, EC 2.6.1.9). Catalysed by histidinol-phosphate aminotransferase: E4191_13925.
8) L-Histidinol phosphate <=> L-Histidinol. Reaction R03013.
9) L-Histidinol <=> L-Histidinal. L-Histidinol + NAD+ <=> L-Histidinal + NADH + H+ (R03012, EC 1.1.1.23). Catalysed by histidinol dehydrogenase: hisD (E4191_08660).
10) L-Histidinal <=> L-Histidine. L-Histidinal + H2O + NAD+ <=> L-Histidine + NADH + H+ (R01163, EC 1.1.1.23). Catalysed by histidinol dehydrogenase: hisD.

## Riboflavin biosynthesis, plants and bacteria, GTP => riboflavin/FMN/FAD (module M00125, partly present)
1) GTP <=> 2,5-Diamino-6-(5-phospho-D-ribosylamino)pyrimidin-4(3H)-one. GTP + 4 H2O <=> Formate + 2,5-Diamino-6-(5-phospho-D-ribosylamino)pyrimidin-4(3H)-one + 2 Orthophosphate (R00425, EC 3.5.4.25). Catalysed by GTP cyclohydrolase II: ribA (E4191_00385), ribA (E4191_08855); 3,4-dihydroxy 2-butanone 4-phosphate synthase / GTP cyclohydrolase II: ribB (E4191_10225).
2) 2,5-Diamino-6-(5-phospho-D-ribosylamino)pyrimidin-4(3H)-one <=> 5-Amino-6-(5'-phosphoribosylamino)uracil. 2,5-Diamino-6-(5-phospho-D-ribosylamino)pyrimidin-4(3H)-one + H2O <=> 5-Amino-6-(5'-phosphoribosylamino)uracil + Ammonia (R03459, EC 3.5.4.26). Catalysed by diaminohydroxyphosphoribosylaminopyrimidine deaminase / 5-amino-6-(5-phosphoribosylamino)uracil reductase: E4191_08875, ribD (E4191_10255).
3) 5-Amino-6-(5'-phosphoribosylamino)uracil <=> 5-Amino-6-(5'-phospho-D-ribitylamino)uracil. 5-Amino-6-(5'-phospho-D-ribitylamino)uracil + NADP+ <=> 5-Amino-6-(5'-phosphoribosylamino)uracil + NADPH + H+ (R03458, EC 1.1.1.193). Catalysed by diaminohydroxyphosphoribosylaminopyrimidine deaminase / 5-amino-6-(5-phosphoribosylamino)uracil reductase: E4191_08875, ribD.
4) 5-Amino-6-(5'-phospho-D-ribitylamino)uracil <=> 5-Amino-6-(1-D-ribitylamino)uracil. Reaction R07280.
5) New starting compound: D-Ribulose 5-phosphate <=> L-3,4-Dihydroxybutan-2-one 4-phosphate. D-Ribulose 5-phosphate <=> L-3,4-Dihydroxybutan-2-one 4-phosphate + Formate (R07281, EC 4.1.99.12). Catalysed by 3,4-dihydroxy 2-butanone 4-phosphate synthase / GTP cyclohydrolase II: ribB.
6) 5-Amino-6-(1-D-ribitylamino)uracil + L-3,4-Dihydroxybutan-2-one 4-phosphate <=> 6,7-Dimethyl-8-(D-ribityl)lumazine. 5-Amino-6-(1-D-ribitylamino)uracil + L-3,4-Dihydroxybutan-2-one 4-phosphate <=> 6,7-Dimethyl-8-(D-ribityl)lumazine + 2 H2O + Orthophosphate (R04457, EC 2.5.1.78). Catalysed by 6,7-dimethyl-8-ribityllumazine synthase: E4191_10025, E4191_10220.
7) 6,7-Dimethyl-8-(D-ribityl)lumazine <=> Riboflavin. 2 6,7-Dimethyl-8-(D-ribityl)lumazine <=> Riboflavin + 5-Amino-6-(1-D-ribitylamino)uracil (R00066, EC 2.5.1.9). Catalysed by riboflavin synthase: E4191_10235.
8) Riboflavin <=> FMN. ATP + Riboflavin <=> ADP + FMN (R00549, EC 2.7.1.26). Catalysed by riboflavin kinase / FMN adenylyltransferase: E4191_05385.
9) FMN <=> FAD. ATP + FMN <=> Diphosphate + FAD (R00161, EC 2.7.7.2). Catalysed by riboflavin kinase / FMN adenylyltransferase: E4191_05385.

## Heme biosynthesis, plants and bacteria, glutamate => heme (module M00121, partly present)
1) L-Glutamate <=> L-Glutamyl-tRNA(Glu). tRNA(Glu) + L-Glutamate + ATP <=> L-Glutamyl-tRNA(Glu) + Diphosphate + AMP (R05578, EC 6.1.1.17). Catalysed by glutamyl-tRNA synthetase: E4191_02400, E4191_13515.
2) L-Glutamyl-tRNA(Glu) <=> (S)-4-Amino-5-oxopentanoate. Reaction R04109.
3) (S)-4-Amino-5-oxopentanoate <=> 5-Aminolevulinate. Reaction R02272.
4) 5-Aminolevulinate <=> Porphobilinogen. 2 5-Aminolevulinate <=> Porphobilinogen + 2 H2O (R00036, EC 4.2.1.24). Catalysed by porphobilinogen synthase: hemB (E4191_11590).
5) Porphobilinogen <=> Hydroxymethylbilane. 4 Porphobilinogen + H2O <=> Hydroxymethylbilane + 4 Ammonia (R00084, EC 2.5.1.61). Catalysed by hydroxymethylbilane synthase: hemC (E4191_06890).
6) Hydroxymethylbilane <=> Uroporphyrinogen III. Hydroxymethylbilane <=> Uroporphyrinogen III + H2O (R03165, EC 4.2.1.75). Catalysed by uroporphyrinogen-III synthase: E4191_02685.
7) Uroporphyrinogen III <=> Coproporphyrinogen III. Uroporphyrinogen III <=> Coproporphyrinogen III + 4 CO2 (R03197, EC 4.1.1.37). Catalysed by uroporphyrinogen decarboxylase: E4191_06885.
8) Coproporphyrinogen III <=> Protoporphyrinogen IX. Coproporphyrinogen III + Oxygen <=> Protoporphyrinogen IX + 2 CO2 + 2 H2O (R03220, EC 1.3.3.3). Catalysed by coproporphyrinogen III oxidase: hemF (E4191_06725). Alternatively: Coproporphyrinogen III + 2 S-Adenosyl-L-methionine <=> Protoporphyrinogen IX + 2 CO2 + 2 L-Methionine + 2 5'-Deoxyadenosine (R06895, EC 1.3.98.3). Catalysed by oxygen-independent coproporphyrinogen III oxidase: hemN (E4191_13595).
9) Protoporphyrinogen IX => Protoporphyrin. Reaction R03222 or R09489 or R12605.
10) Protoporphyrin <=> Heme. Protoporphyrin + Fe2+ <=> Heme + 2 H+ (R00310, EC 4.98.1.1). Catalysed by protoporphyrin/coproporphyrin ferrochelatase: E4191_02220.

## Lysine biosynthesis, DAP aminotransferase pathway, aspartate => lysine (module M00527, partly present)
1) L-Aspartate <=> 4-Phospho-L-aspartate. ATP + L-Aspartate <=> ADP + 4-Phospho-L-aspartate (R00480, EC 2.7.2.4). Catalysed by aspartate kinase: E4191_09035, E4191_12815.
2) 4-Phospho-L-aspartate <=> L-Aspartate 4-semialdehyde. L-Aspartate 4-semialdehyde + Orthophosphate + NADP+ <=> 4-Phospho-L-aspartate + NADPH + H+ (R02291, EC 1.2.1.11). Catalysed by aspartate-semialdehyde dehydrogenase: E4191_15250.
